Fructose and mannose metabolism - Helicobacter pylori oki828
KEGG pathway hpyh00051
Organism: Helicobacter pylori oki828 (Prokaryotes > Bacteria > Campylobacterota > Helicobacter)
Derived from the reference map by orthology, which does not show that the pathway is active here.
Class: Metabolism > Carbohydrate metabolism

GDP-L-Fuc biosynthesis, GDP-Man => GDP-L-Fuc (module M01016, complete in this genome)
1) GDP-mannose => GDP-4-dehydro-6-deoxy-D-mannose. GDP-mannose <=> GDP-4-dehydro-6-deoxy-D-mannose + H2O (R00888, EC 4.2.1.47). Catalysed by GDPmannose 4,6-dehydratase: HPOKI828_07825.
2) GDP-4-dehydro-6-deoxy-D-mannose => GDP-L-fucose. GDP-L-fucose + NADP+ <=> GDP-4-dehydro-6-deoxy-D-mannose + NADPH + H+ (R05692, EC 1.1.1.271). Catalysed by GDP-L-fucose synthase: HPOKI828_07820.

GDP-Man biosynthesis, Man => GDP-Man (module M01015, partly present)
1) D-Mannose => D-Mannose 6-phosphate. Reaction R01326. No gene is listed for this step.
2) D-Mannose 6-phosphate <=> D-Mannose 1-phosphate (R01818, EC 5.4.2.8). Catalysed by phosphomannomutase / phosphoglucomutase: HPOKI828_06450.
3) D-Mannose 1-phosphate => GDP-mannose. GTP + D-Mannose 1-phosphate <=> Diphosphate + GDP-mannose (R00885, EC 2.7.7.13). Catalysed by mannose-1-phosphate guanylyltransferase: HPOKI828_07830.

Further reactions
- D-Fructose 1,6-bisphosphate => D-Fructose 6-phosphate. D-Fructose 1,6-bisphosphate + H2O <=> D-Fructose 6-phosphate + Orthophosphate (R00762, EC 3.1.3.11). Catalysed by fructose-1,6-bisphosphatase I: HPOKI828_07775.
- D-Fructose 1,6-bisphosphate <=> D-Glyceraldehyde 3-phosphate. D-Fructose 1,6-bisphosphate <=> Glycerone phosphate + D-Glyceraldehyde 3-phosphate (R01068, EC 4.1.2.13). Catalysed by fructose-bisphosphate aldolase, class II: HPOKI828_00950.
- D-Glyceraldehyde 3-phosphate <=> Glycerone phosphate (R01015, EC 5.3.1.1). Catalysed by triosephosphate isomerase (TIM): HPOKI828_01045.
- D-Fructose 1-phosphate <=> Glycerone phosphate + D-Glyceraldehyde (R02568, EC 4.1.2.13). Catalysed by fructose-bisphosphate aldolase, class II: HPOKI828_00950.
- L-Fuculose 1-phosphate => (S)-Lactaldehyde + Glycerone phosphate. L-Fuculose 1-phosphate <=> Glycerone phosphate + (S)-Lactaldehyde (R02262, EC 4.1.2.17). Catalysed by L-fuculose-phosphate aldolase: HPOKI828_00640.
- D-Allose 6-phosphate <=> D-Allulose 6-phosphate (R09030, EC 5.3.1.6). Catalysed by ribose 5-phosphate isomerase B: HPOKI828_02925.

Modules complete in this genome
- GDP-L-Fuc biosynthesis, GDP-Man => GDP-L-Fuc (M01016)
